One subsystem of AGORA2 Streptococcus mutans SA38, a genome-scale metabolic model of Streptococcus mutans SA38, version 2.01: 6 reactions and 6 genes.

1. ATP:1D-Myo-Inositol-1, 3, 4, 6-Tetrakisphosphate 5-Phosphotransferase, EC 2.7.1.140
   ATP + myo-inositol 1,3,4,6-tetrakisphosphate(8-) => ADP + H+ + myo-inositol 1,3,4,5,6-pentakisphosphate(10-)  (cytosol)
   Genes: SMU103_RS05300 or SMU103_RS02880 or WP_002266234.1

2. myo-Inositol-hexakisphosphate 6-phosphohydrolase
   H2O + myo-inositol hexakisphosphate(12-) <=> myo-inositol 1,3,4,5,6-pentakisphosphate(10-) + phosphate  (cytosol)
   Genes: SMU103_RS07635

3. Myo-Inositol 1-Phosphatase, EC 3.1.3.25
   H2O + 1D-myo-inositol 1-phosphate(2-) => myo-inositol + phosphate  (cytosol)
   Genes: SMU103_RS08330

4. Myo-Inositol 3-Phosphatase, EC 3.1.3.25
   H2O + 1D-myo-inositol 3-phosphate(2-) => myo-inositol + phosphate  (cytosol)
   Genes: SMU103_RS08330

5. Myo-Inositol 4-Phosphatase, EC 3.1.3.25
   H2O + 1D-myo-inositol 4-phosphate(2-) => myo-inositol + phosphate  (cytosol)
   Genes: SMU103_RS08330

6. ATP:1-phosphatidyl-1D-myo-inositol-4-phosphate 5-phosphotransferase
   ATP + 1-phosphatidyl-1D-myo-inositol 4-phosphate(3-) <=> ADP + H+ + phosphatidylinositol 4,5-bisphosphate  (cytosol)
   Genes: WP_002266035.1

Genes: SMU103_RS05300, SMU103_RS02880, WP_002266234.1, SMU103_RS08330, SMU103_RS07635, WP_002266035.1

Subsystem: Inositol phosphate metabolism